One subsystem of GCA_013009555.1 (dienerlab/2026_strain_course), a genome-scale metabolic model of an organism or community that the file does not name: 5 reactions and 5 genes.

1. ATP:acetate phosphotransferase, EC 2.7.2.1
   ATP + Acetate <=> ADP + Acetylphosphate  (cytosol)
   Genes: CP046176_1_1664 or CP046176_1_3752
   KEGG R00315; MetaNetX MNXR95269

2. ATP:propanoate phosphotransferase, EC 2.7.2.15, 2.7.2.1
   ATP + Propionate <=> ADP + Propionyl phosphate  (cytosol)
   Genes: CP046176_1_1664 or CP046176_1_3752
   KEGG R01353; MetaNetX MNXR106946

3. 5-Formiminotetrahydrofolate ammonia-lyase (cyclizing), EC 4.3.1.4
   2 H+ + 5-Formiminotetrahydrofolate => NH3 + 5-10-Methenyltetrahydrofolate  (cytosol)
   Genes: CP046176_1_3589
   KEGG R02302; MetaNetX MNXR99667

4. 5,10-Methenyltetrahydrofolate 5-hydrolase(decyclizing), EC 3.5.4.9
   H2O + 5-10-Methenyltetrahydrofolate <=> H+ + 10-Formyltetrahydrofolate  (cytosol)
   Genes: CP046176_1_871
   KEGG R01655; MetaNetX MNXR101748

5. 10-Formyltetrahydrofolate amidohydrolase, EC 3.5.1.10
   H2O + 10-Formyltetrahydrofolate => H+ + Formate + Tetrahydrofolate  (cytosol)
   Genes: CP046176_1_2871
   KEGG R00944; MetaNetX MNXR99669

Genes: CP046176_1_1664, CP046176_1_3752, CP046176_1_2871, CP046176_1_871, CP046176_1_3589

Subsystem: purine nucleobases degradation I (anaerobic)